Cardiolipin Biosynthesis CL(16:0/16:0/18:3(6Z,9Z,12Z)/22:1(13Z)) (SMP0080923, PW081939)

Organism: Arabidopsis thaliana
Category: Metabolite Pathway / Metabolic

Summary
Cardiolipin (CL) is an important component of the inner mitochondrial membrane, and it is essential for the optimal function of numerous enzymes that are involved in mitochondrial energy metabolism (Wikipedia). Cardiolipin biosynthesis occurs mainly in the mitochondria. All membrane-localized enzymes are coloured dark green in the image. First, dihydroxyacetone phosphate (or glycerone phosphate) from glycolysis is used by the chloroplastic enzyme glycerol-3-phosphate dehydrogenase [NAD(+)] to synthesize sn-glycerol 3-phosphate. Second, the mitochondrial enzyme glycerol-3-phosphate acyltransferase esterifies an acyl-group to the sn-1 position of sn-glycerol 3-phosphate to form 1-acyl-sn-glycerol 3-phosphate (lysophosphatidic acid or LPA). Third, the enzyme 1-acyl-sn-glycerol-3-phosphate acyltransferase converts LPA into phosphatidic acid (PA or 1,2-diacyl-sn-glycerol 3-phosphate) by esterifying an acyl-group to the sn-2 position of the glycerol backbone. PA is then transferred to the inner mitochondrial membrane to continue cardiolipin synthesis. Fourth, magnesium-dependent phosphatidate cytidylyltransferase catalyzes the conversion of PA into CDP-diacylglycerol. Fifth, CDP-diacylglycerol--glycerol-3-phosphate 3-phosphatidyltransferase synthesizes phosphatidylglycerophosphate (PGP). Sixth, phosphatidylglycerophosphatase and protein-tyrosine phosphatase dephosphorylates PGP to form phosphatidylglycerol (PG). Last, cardiolipin synthase catalyzes the synthesis of cardiolipin by transferring a phosphatidyl group from a second CDP-diacylglycerol to PG. It requires a divalent metal cation cofactor.

Reactions
1. NADH + Dihydroxyacetone phosphate + Hydrogen Ion => NAD + Glycerol 3-phosphate; catalyst: Glycerol-3-phosphate dehydrogenase [NAD(+)], chloroplastic (DHAPRD)
2. Palmityl-CoA + Glycerol 3-phosphate => Coenzyme A + LPA(16:0/0:0); catalyst: glycerol-3-phosphate acyltransferase 1 (GPAT1)
3. Palmityl-CoA + LPA(16:0/0:0) => Coenzyme A + PA(16:0/16:0); catalyst: 1-acyl-sn-glycerol-3-phosphate acyltransferase 3 (LPAT3)
4. Transport: PA(16:0/16:0) [Mitochondrial Outer Membrane] => PA(16:0/16:0) [Mitochondrial Inner Membrane]
5. Cytidine triphosphate + PA(16:0/16:0) => Pyrophosphate + CDP-DG(16:0/16:0); catalyst: Phosphatidate cytidylyltransferase 1 (CDS1); EC 2.7.7.41
6. Glycerol 3-phosphate + CDP-DG(16:0/16:0) => Cytidine monophosphate + PGP(16:0/16:0); catalyst: CDP-diacylglycerol--glycerol-3-phosphate 3-phosphatidyltransferase 1, chloroplastic (PGP1); EC 2.7.8.5
7. Water + PGP(16:0/16:0) => PG(16:0/16:0) + Phosphate; catalyst: Putative dual specificity protein phosphatase DSP8 (AT2G35680)
8. PG(16:0/16:0) + CDP-DG(18:3(6Z,9Z,12Z)/22:1(13Z)) => Cytidine monophosphate + CL(16:0/16:0/18:3(6Z,9Z,12Z)/22:1(13Z)); catalyst: Cardiolipin synthase (CMP-forming), mitochondrial (CLS)

Linked pathways
Glycolysis via Dihydroxyacetone phosphate

Proteins
Cardiolipin synthase (CMP-forming), mitochondrial (CLS, Q93YW7); Phosphatidate cytidylyltransferase 1 (CDS1, O04928); 1-acyl-sn-glycerol-3-phosphate acyltransferase 3 (LPAT3, Q9SYC8); Putative dual specificity protein phosphatase DSP8 (AT2G35680, Q9ZQP1); glycerol-3-phosphate acyltransferase 1 (GPAT1, Q9SHJ5); CDP-diacylglycerol--glycerol-3-phosphate 3-phosphatidyltransferase 1, chloroplastic (PGP1, O80952); Glycerol-3-phosphate dehydrogenase [NAD(+)] 1, chloroplastic (DHAPRD, Q9SCX9)

Metabolites
CDP-DG(16:0/16:0); CDP-DG(18:3(6Z,9Z,12Z)/22:1(13Z)); CL(16:0/16:0/18:3(6Z,9Z,12Z)/22:1(13Z)); Coenzyme A; Cytidine monophosphate; Cytidine triphosphate; Dihydroxyacetone phosphate; Glycerol 3-phosphate; Hydrogen Ion; LPA(16:0/0:0); NAD; NADH; PA(16:0/16:0); PG(16:0/16:0); PGP(16:0/16:0); Palmityl-CoA; Phosphate; Pyrophosphate; Water

References
PMID 22409430, PMID 22303259, PMID 9628582, PMID 27862469, PMID 14593172, PMID 12897259, PMID 11130712, PMID 14993207, PMID 9085581, PMID 12068104, PMID 10617197